Transport, extracellular in Homo sapiens (part 2 of 11)
Subsystem of Th1_SpecificModel_matlab (HelikarLab/COMO), a genome-scale metabolic model of Homo sapiens. It holds 1417 reactions and 156 genes.

- 5-Methylthioadenosine [extracellular] <=> 5-Methylthioadenosine [cytoplasm]. Transport of 5-S-methyl-5-thioadenosine, no gene assigned.
- 5-Methyltetrahydrofolate [extracellular] <=> 5-Methyltetrahydrofolate [cytoplasm]. 5-Methyltetrahydrofolate transport via receptor binding and protolysis, encoded by FOLR1 or FOLR3.
- 5-Methyltetrahydrofolate [extracellular] + Hydroxide Ion [cytoplasm] <=> 5-Methyltetrahydrofolate [cytoplasm] + Hydroxide Ion [extracellular]. 5MTHFt2le, no gene assigned.
- Folate [extracellular] + Hydroxide Ion [cytoplasm] <=> Folate [cytoplasm] + Hydroxide Ion [extracellular]. FOLt2le, no gene assigned.
- ATP [cytoplasm] + Folate [cytoplasm] + H2O [cytoplasm] => ADP [cytoplasm] + Folate [extracellular] + H+ [cytoplasm] + Orthophosphate [cytoplasm]. Folate Transport by ABCa11, encoded by ABCC11 or ABCC1 or ABCC2 or ABCB4 or ABCC4 or ABCC5 or ABCG2.
- 2-Oxoglutarate [cytoplasm] + Folate [extracellular] + Sodium [extracellular] <=> 2-Oxoglutarate [extracellular] + Folate [cytoplasm] + Sodium [cytoplasm]. Folate Transport by Oat1, encoded by SLC22A6.
- 2-Oxoadipate [cytoplasm] + 2-Oxoglutarate [extracellular] <=> 2-Oxoadipate [extracellular] + 2-Oxoglutarate [cytoplasm]. Transport of 2-Oxoadipate by Alpha-Ketoglutarate Antiport, no gene assigned. similar transport mechanism for mitochondrial transport of 2-oxoadipate, EntrezGene ID: 89874
- 5-Hydroxytryptophol [extracellular] + 2-Oxoglutarate [cytoplasm] <=> 5-Hydroxytryptophol [cytoplasm] + 2-Oxoglutarate [extracellular]. Transport by Oat1/Oat3 into Extracellular Space, encoded by SLC22A6 or SLC22A8. PMID 14737013. Neurotransmitter metabolites, namely, 5-methoxyindole-3-acetic acid (5-MI-3-AA), homovanillic acid (HVA), vanilmandelic acid (VMA), 3,4-dihydroxyphenylacetic acid (DOPAC), 5-hydroxyindole-3-acetic acid (5-HI-3-AA), N-acetyl-5-hydroxytryptamine (NA-5-HTT), melatonin, 5-methoxytryptamine (5-MTT), 3,4-dihidroxymandelic acid (DHMA), 5-hydroxytryptophol, and 5-methoxytryptophol (5-MTP), but not methanephrine (MN), normethanephrine (NMN), and 3-methyltyramine (3-MT), at 2 mM, inhibited para-aminohippuric acid uptake mediated by hOAT1. On the other hand, melatonin, 5-MI-3-AA, NA-5-HTT, 5-MTT, 5-MTP, 
- 2-Oxoglutarate [cytoplasm] + Kynurenic Acid [extracellular] <=> 2-Oxoglutarate [extracellular] + Kynurenic Acid [cytoplasm]. Transport of Kynurenic Acid, encoded by SLC22A6 or SLC22A8.
- 2-Oxoglutarate [cytoplasm] + Pyruvate [extracellular] <=> 2-Oxoglutarate [extracellular] + Pyruvate [cytoplasm]. Major Facilitator(MFS) TCDB:2.A.1.13.1, encoded by SLC16A1.
- Acetate [cytoplasm] + 2-Oxoglutarate [extracellular] <=> Acetate [extracellular] + 2-Oxoglutarate [cytoplasm]. Major Facilitator(MFS) TCDB:2.A.1.13.1, encoded by SLC16A1.
- Acetate [extracellular] + H+ [extracellular] <=> Acetate [cytoplasm] + H+ [cytoplasm]. Acetate reversible transport via proton symport, no gene assigned.
- Acetate [extracellular] + Acetoacetate [cytoplasm] <=> Acetate [cytoplasm] + Acetoacetate [extracellular]. Major Facilitator(MFS) TCDB:2.A.1.13.1, encoded by SLC16A1.
- 2-Hydroxybutyrate [cytoplasm] + Acetate [extracellular] <=> 2-Hydroxybutyrate [extracellular] + Acetate [cytoplasm]. Major Facilitator(MFS) TCDB:2.A.1.13.1, encoded by SLC16A1.
- 2-Hydroxybutyrate [extracellular] + H+ [extracellular] <=> 2-Hydroxybutyrate [cytoplasm] + H+ [cytoplasm]. 2 hydroxybutyrate cotransport with proton, encoded by SLC16A3 or SLC16A7 or SLC16A1.
- 2-Hydroxybutyrate [extracellular] + Acetoacetate [cytoplasm] <=> 2-Hydroxybutyrate [cytoplasm] + Acetoacetate [extracellular]. Major Facilitator(MFS) TCDB:2.A.1.13.1, encoded by SLC16A1.
- 2-Hydroxybutyrate [cytoplasm] + Pyruvate [extracellular] <=> 2-Hydroxybutyrate [extracellular] + Pyruvate [cytoplasm]. Major Facilitator(MFS) TCDB:2.A.1.13.1, encoded by SLC16A1.
- 2-Hydroxybutyrate [cytoplasm] + Formate [extracellular] <=> 2-Hydroxybutyrate [extracellular] + Formate [cytoplasm]. Major Facilitator(MFS) TCDB:2.A.1.13.1, encoded by SLC16A1.
- 2-Hydroxybutyrate [cytoplasm] + Propionate [extracellular] <=> 2-Hydroxybutyrate [extracellular] + Propionate [cytoplasm]. Major Facilitator(MFS) TCDB:2.A.1.13.1, encoded by SLC16A1.
- 2-Hydroxybutyrate [cytoplasm] + (S)-Lactate [extracellular] <=> 2-Hydroxybutyrate [extracellular] + (S)-Lactate [cytoplasm]. Major Facilitator(MFS) TCDB:2.A.1.13.1, encoded by SLC16A1.
- 2-Hydroxybutyrate [cytoplasm] + Butyrate [extracellular] <=> 2-Hydroxybutyrate [extracellular] + Butyrate [cytoplasm]. Major Facilitator(MFS) TCDB:2.A.1.13.1, encoded by SLC16A1.
- 2-Hydroxybutyrate [cytoplasm] + All-Trans-Retinoate [extracellular] <=> 2-Hydroxybutyrate [extracellular] + All-Trans-Retinoate [cytoplasm]. Major Facilitator(MFS) TCDB:2.A.1.13.1, encoded by SLC16A1.
- 2-Hydroxybutyrate [cytoplasm] + 2-Oxoglutarate [extracellular] <=> 2-Hydroxybutyrate [extracellular] + 2-Oxoglutarate [cytoplasm]. Major Facilitator(MFS) TCDB:2.A.1.13.1, encoded by SLC16A1.
- 2-Hydroxybutyrate [cytoplasm] + (R)-3-Hydroxybutyrate [extracellular] <=> 2-Hydroxybutyrate [extracellular] + (R)-3-Hydroxybutyrate [cytoplasm]. Major Facilitator(MFS) TCDB:2.A.1.13.1, encoded by SLC16A1.
- (R)-3-Hydroxybutyrate [extracellular] + H+ [extracellular] <=> (R)-3-Hydroxybutyrate [cytoplasm] + H+ [cytoplasm]. (R)-3-Hydroxybutanoate transport via H+ symport, no gene assigned.
- (R)-3-Hydroxybutyrate [cytoplasm] + Pyruvate [extracellular] <=> (R)-3-Hydroxybutyrate [extracellular] + Pyruvate [cytoplasm]. Major Facilitator(MFS) TCDB:2.A.1.13.1, encoded by SLC16A1.
- 2-Oxoglutarate [extracellular] + (R)-3-Hydroxybutyrate [cytoplasm] <=> 2-Oxoglutarate [cytoplasm] + (R)-3-Hydroxybutyrate [extracellular]. Major Facilitator(MFS) TCDB:2.A.1.13.1, encoded by SLC16A1.
- 2-Oxoglutarate [extracellular] + Formate [cytoplasm] <=> 2-Oxoglutarate [cytoplasm] + Formate [extracellular]. Major Facilitator(MFS) TCDB:2.A.1.13.1, encoded by SLC16A1.
- 2-Oxoglutarate [extracellular] + Propionate [cytoplasm] <=> 2-Oxoglutarate [cytoplasm] + Propionate [extracellular]. Major Facilitator(MFS) TCDB:2.A.1.13.1, encoded by SLC16A1.
- Acetoacetate [cytoplasm] + 2-Oxoglutarate [extracellular] <=> Acetoacetate [extracellular] + 2-Oxoglutarate [cytoplasm]. Major Facilitator(MFS) TCDB:2.A.1.13.1, encoded by SLC16A1.
- Acetoacetate [extracellular] + H+ [extracellular] <=> Acetoacetate [cytoplasm] + H+ [cytoplasm]. Acetoacetate transport via proton symport, encoded by SLC16A1 or SLC16A7. originally named AACTP NCD
- Acetoacetate [cytoplasm] + Pyruvate [extracellular] <=> Acetoacetate [extracellular] + Pyruvate [cytoplasm]. Major Facilitator(MFS) TCDB:2.A.1.13.1, encoded by SLC16A1.
- Acetoacetate [cytoplasm] + Formate [extracellular] <=> Acetoacetate [extracellular] + Formate [cytoplasm]. Major Facilitator(MFS) TCDB:2.A.1.13.1, encoded by SLC16A1.
- Acetoacetate [cytoplasm] + Propionate [extracellular] <=> Acetoacetate [extracellular] + Propionate [cytoplasm]. Major Facilitator(MFS) TCDB:2.A.1.13.1, encoded by SLC16A1.
- Acetoacetate [cytoplasm] + (S)-Lactate [extracellular] <=> Acetoacetate [extracellular] + (S)-Lactate [cytoplasm]. Major Facilitator(MFS) TCDB:2.A.1.13.1, encoded by SLC16A1.
- Acetoacetate [cytoplasm] + All-Trans-Retinoate [extracellular] <=> Acetoacetate [extracellular] + All-Trans-Retinoate [cytoplasm]. Major Facilitator(MFS) TCDB:2.A.1.13.1, encoded by SLC16A1.
- Acetoacetate [extracellular] + Butyrate [cytoplasm] <=> Acetoacetate [cytoplasm] + Butyrate [extracellular]. Major Facilitator(MFS) TCDB:2.A.1.13.1, encoded by SLC16A1.
- Acetoacetate [extracellular] + (R)-3-Hydroxybutyrate [cytoplasm] <=> Acetoacetate [cytoplasm] + (R)-3-Hydroxybutyrate [extracellular]. Major Facilitator(MFS) TCDB:2.A.1.13.1, encoded by SLC16A1.
- Acetate [extracellular] + (R)-3-Hydroxybutyrate [cytoplasm] <=> Acetate [cytoplasm] + (R)-3-Hydroxybutyrate [extracellular]. Major Facilitator(MFS) TCDB:2.A.1.13.1, encoded by SLC16A1.
- Acetate [cytoplasm] + Pyruvate [extracellular] <=> Acetate [extracellular] + Pyruvate [cytoplasm]. Major Facilitator(MFS) TCDB:2.A.1.13.1, encoded by SLC16A1.
- Acetate [extracellular] + Sodium [extracellular] => Acetate [cytoplasm] + Sodium [cytoplasm]. Active transport, no gene assigned.
- Acetate [extracellular] + Formate [cytoplasm] <=> Acetate [cytoplasm] + Formate [extracellular]. Major Facilitator(MFS) TCDB:2.A.1.13.1, encoded by SLC16A1.
- Acetate [extracellular] + Propionate [cytoplasm] <=> Acetate [cytoplasm] + Propionate [extracellular]. Major Facilitator(MFS) TCDB:2.A.1.13.1, encoded by SLC16A1.
- Acetate [extracellular] + (S)-Lactate [cytoplasm] <=> Acetate [cytoplasm] + (S)-Lactate [extracellular]. Major Facilitator(MFS) TCDB:2.A.1.13.1, encoded by SLC16A1.
- Acetate [extracellular] + Butyrate [cytoplasm] <=> Acetate [cytoplasm] + Butyrate [extracellular]. Major Facilitator(MFS) TCDB:2.A.1.13.1, encoded by SLC16A1.
- Acetate [extracellular] + All-Trans-Retinoate [cytoplasm] <=> Acetate [cytoplasm] + All-Trans-Retinoate [extracellular]. Major Facilitator(MFS) TCDB:2.A.1.13.1, encoded by SLC16A1.
- Pyruvate [extracellular] + All-Trans-Retinoate [cytoplasm] <=> Pyruvate [cytoplasm] + All-Trans-Retinoate [extracellular]. Major Facilitator(MFS) TCDB:2.A.1.13.1, encoded by SLC16A1.
- H+ [extracellular] + Pyruvate [extracellular] <=> H+ [cytoplasm] + Pyruvate [cytoplasm]. PYRt2r, encoded by SLC16A3 or SLC16A7 or SLC16A1.
- Formate [cytoplasm] + Pyruvate [extracellular] <=> Formate [extracellular] + Pyruvate [cytoplasm]. Major Facilitator (Mfs) Tcdb:2.A.1.13.1, encoded by SLC16A1.
- Formate [extracellular] + Propionate [cytoplasm] <=> Formate [cytoplasm] + Propionate [extracellular]. Major Facilitator(MFS) TCDB:2.A.1.13.1, encoded by SLC16A1.
- Formate [extracellular] + (S)-Lactate [cytoplasm] <=> Formate [cytoplasm] + (S)-Lactate [extracellular]. Major Facilitator(MFS) TCDB:2.A.1.13.1, encoded by SLC16A1.
- Butyrate [cytoplasm] + Formate [extracellular] <=> Butyrate [extracellular] + Formate [cytoplasm]. Major Facilitator(MFS) TCDB:2.A.1.13.1, encoded by SLC16A1.
- Butyrate [extracellular] + H+ [extracellular] <=> Butyrate [cytoplasm] + H+ [cytoplasm]. Butyrate transport via proton symport, reversible, encoded by SLC16A1.
- Butyrate [cytoplasm] + Pyruvate [extracellular] <=> Butyrate [extracellular] + Pyruvate [cytoplasm]. Major Facilitator(MFS) TCDB:2.A.1.13.1, encoded by SLC16A1.
- 2-Oxoglutarate [extracellular] + Butyrate [cytoplasm] <=> 2-Oxoglutarate [cytoplasm] + Butyrate [extracellular]. Major Facilitator(MFS) TCDB:2.A.1.13.1, encoded by SLC16A1.
- 2-Oxoglutarate [extracellular] + (S)-Lactate [cytoplasm] <=> 2-Oxoglutarate [cytoplasm] + (S)-Lactate [extracellular]. Major Facilitator(MFS) TCDB:2.A.1.13.1, encoded by SLC16A1.
- 2-Oxoglutarate [extracellular] + All-Trans-Retinoate [cytoplasm] <=> 2-Oxoglutarate [cytoplasm] + All-Trans-Retinoate [extracellular]. Major Facilitator(MFS) TCDB:2.A.1.13.1, encoded by SLC16A1.
- Formate [extracellular] + All-Trans-Retinoate [cytoplasm] <=> Formate [cytoplasm] + All-Trans-Retinoate [extracellular]. Major Facilitator(MFS) TCDB:2.A.1.13.1, encoded by SLC16A1.
- (R)-3-Hydroxybutyrate [cytoplasm] + Formate [extracellular] <=> (R)-3-Hydroxybutyrate [extracellular] + Formate [cytoplasm]. Major Facilitator(MFS) TCDB:2.A.1.13.1, encoded by SLC16A1.
- (R)-3-Hydroxybutyrate [cytoplasm] + Propionate [extracellular] <=> (R)-3-Hydroxybutyrate [extracellular] + Propionate [cytoplasm]. Major Facilitator(MFS) TCDB:2.A.1.13.1, encoded by SLC16A1.
- (R)-3-Hydroxybutyrate [cytoplasm] + (S)-Lactate [extracellular] <=> (R)-3-Hydroxybutyrate [extracellular] + (S)-Lactate [cytoplasm]. Major Facilitator(MFS) TCDB:2.A.1.13.1, encoded by SLC16A1.
- (R)-3-Hydroxybutyrate [cytoplasm] + Butyrate [extracellular] <=> (R)-3-Hydroxybutyrate [extracellular] + Butyrate [cytoplasm]. Major Facilitator(MFS) TCDB:2.A.1.13.1, encoded by SLC16A1.
- (R)-3-Hydroxybutyrate [cytoplasm] + All-Trans-Retinoate [extracellular] <=> (R)-3-Hydroxybutyrate [extracellular] + All-Trans-Retinoate [cytoplasm]. Major Facilitator(MFS) TCDB:2.A.1.13.1, encoded by SLC16A1.
- Propionate [extracellular] + All-Trans-Retinoate [cytoplasm] <=> Propionate [cytoplasm] + All-Trans-Retinoate [extracellular]. Major Facilitator(MFS) TCDB:2.A.1.13.1, encoded by SLC16A1.
- Propionate [cytoplasm] + Pyruvate [extracellular] <=> Propionate [extracellular] + Pyruvate [cytoplasm]. Major Facilitator(MFS) TCDB:2.A.1.13.1, encoded by SLC16A1.
- Propionate [extracellular] => Propionate [cytoplasm]. PPAt, no gene assigned.
- (S)-Lactate [cytoplasm] + Propionate [extracellular] <=> (S)-Lactate [extracellular] + Propionate [cytoplasm]. Major Facilitator(MFS) TCDB:2.A.1.13.1, encoded by SLC16A1.
- 15-Keto-Prostaglandin F2A [cytoplasm] + (S)-Lactate [extracellular] <=> 15-Keto-Prostaglandin F2A [extracellular] + (S)-Lactate [cytoplasm]. Transport of 15-Keto-Prostaglandin F2A, Lactate Antiport, no gene assigned.
- Prostaglandin-A2 [cytoplasm] + (S)-Lactate [extracellular] <=> Prostaglandin-A2 [extracellular] + (S)-Lactate [cytoplasm]. Transport of Prostaglandin A2, Lactate Antiport, no gene assigned.
- Prostaglandin J2 [cytoplasm] + (S)-Lactate [extracellular] <=> Prostaglandin J2 [extracellular] + (S)-Lactate [cytoplasm]. Transport of Prostaglandin J2, Lactate Antiport, no gene assigned.
- Prostaglandin J2 [cytoplasm] <=> Prostaglandin J2 [extracellular]. Transport of Prostaglandin J2, Diffusion, no gene assigned. no evidence for such reaction,diffusion is assumed.
- Prostaglandin-E3 [cytoplasm] + (S)-Lactate [extracellular] <=> Prostaglandin-E3 [extracellular] + (S)-Lactate [cytoplasm]. Transport of Prostaglandin E3, Lactate Antiport, no gene assigned.
- 6-Oxo-Prostaglandin F1Alpha [cytoplasm] + (S)-Lactate [extracellular] <=> 6-Oxo-Prostaglandin F1Alpha [extracellular] + (S)-Lactate [cytoplasm]. Transport of 6-Oxo-Prostaglandin F1Alpha, Lactate Antiport, no gene assigned.
- 15-Deoxy-Pgd2 [cytoplasm] + (S)-Lactate [extracellular] <=> 15-Deoxy-Pgd2 [extracellular] + (S)-Lactate [cytoplasm]. Transport of 15-Deoxy-Pgd2, Antiport with Lactate, no gene assigned.
- H+ [extracellular] + (S)-Lactate [extracellular] <=> H+ [cytoplasm] + (S)-Lactate [cytoplasm]. L lactate reversible transport via proton symport, encoded by SLC16A7 or SLC16A8 or SLC16A1 or SLC16A3 or BSG.
- (S)-Lactate [cytoplasm] + Pyruvate [extracellular] <=> (S)-Lactate [extracellular] + Pyruvate [cytoplasm]. Major Facilitator(MFS) TCDB:2.A.1.13.1, encoded by SLC16A1.
- Butyrate [cytoplasm] + (S)-Lactate [extracellular] <=> Butyrate [extracellular] + (S)-Lactate [cytoplasm]. Major Facilitator(MFS) TCDB:2.A.1.13.1, encoded by SLC16A1.
- Butyrate [cytoplasm] + Propionate [extracellular] <=> Butyrate [extracellular] + Propionate [cytoplasm]. Major Facilitator(MFS) TCDB:2.A.1.13.1, encoded by SLC16A1.
- Butyrate [extracellular] + All-Trans-Retinoate [cytoplasm] <=> Butyrate [cytoplasm] + All-Trans-Retinoate [extracellular]. Major Facilitator(MFS) TCDB:2.A.1.13.1, encoded by SLC16A1.
- (S)-Lactate [extracellular] + All-Trans-Retinoate [cytoplasm] <=> (S)-Lactate [cytoplasm] + All-Trans-Retinoate [extracellular]. Major Facilitator(MFS) TCDB:2.A.1.13.1, encoded by SLC16A1.
- All-Trans-Retinoate [cytoplasm] <=> All-Trans-Retinoate [extracellular]. Retinoic acid transport, no gene assigned.
- Kynurenic Acid [extracellular] <=> Kynurenic Acid [cytoplasm]. Transport of Kynurenic Acid, no gene assigned.
- Folate [extracellular] => Folate [cytoplasm]. Facilitated diffusion, encoded by FOLR1 or FOLR2 or FOLR3.
- 5-Hydroxyhexanoic Acid [cytoplasm] => 5-Hydroxyhexanoic Acid [extracellular]. Transport of 5-Hydroxy-Hexanoate, Extracellular, no gene assigned. no evidence found for such reaction, but detected in blood, feces, and urine (HMDB00525)
- 5-Oxoprolinate [extracellular] + 2 Sodium [extracellular] <=> 5-Oxoprolinate [cytoplasm] + 2 Sodium [cytoplasm]. Transport of 5-oxoprolinate, no gene assigned.
- 6-Hydroxymelatonin [cytoplasm] => 6-Hydroxymelatonin [extracellular]. 6-Hydroxymelatonin Diffusion, Cytosol, no gene assigned. Alliphatic metabolite, like melatonin, which facilitates passive diffusion across cell membranes. Melatonin derivative and synthsied by the pineal gland and released through passive diffusion.
- 6-Beta-Hydroxy Testosterone [cytoplasm] <=> 6-Beta-Hydroxy Testosterone [extracellular]. Hydroxylated testosterone transport, no gene assigned. unknown mechanism, inactivated testosterone needs to be exported NJ
- 7-Dehydrochenodeoxycholic acid; 7oxo-3alpha-hydroxy-5beta-cholan-24-oic acid [extracellular] + 2 Sodium [extracellular] => 7-Dehydrochenodeoxycholic acid; 7oxo-3alpha-hydroxy-5beta-cholan-24-oic acid [cytoplasm] + 2 Sodium [cytoplasm]. 7-Dehydrochenodeoxycholic acid transport via sodium cotransport, encoded by ((SLC10A1)) or ((SLC10A2)). The Na+-taurocholic acid co-transporting polypeptide (NTCP; SLC10A1) is one of the main transporters on the sinusoidal membrane of the hepatocytes. The apical sodium dependent bile acid transporter (ASBT; SLC10A2) is the major transporter on the brush border membrane of  the ileal enterocyte. AH
- 7-Dehydrocholic acid; 7-Oxodeoxycholic acid; 7oxo-3alpha,12alpha-Dihydroxy-5beta-cholan-24-oic acid [extracellular] + 2 Sodium [extracellular] => 7-Dehydrocholic acid; 7-Oxodeoxycholic acid; 7oxo-3alpha,12alpha-Dihydroxy-5beta-cholan-24-oic acid [cytoplasm] + 2 Sodium [cytoplasm]. 7-Dehydrocholic acid transport via sodium cotransport, encoded by ((SLC10A1)) or ((SLC10A2)). The Na+-taurocholic acid co-transporting polypeptide (NTCP; SLC10A1) is one of the main transporters on the sinusoidal membrane of the hepatocytes. The apical sodium dependent bile acid transporter (ASBT; SLC10A2) is the major transporter on the brush border membrane of  the ileal enterocyte. AH
- Cholesta-5,7-Dien-3Beta-Ol [cytoplasm] + ATP [cytoplasm] + H2O [cytoplasm] => Cholesta-5,7-Dien-3Beta-Ol [extracellular] + ADP [cytoplasm] + H+ [cytoplasm] + Orthophosphate [cytoplasm]. Transport of Cholesta-5, 7-Dien-3Beta-Ol, Active Transport (EC 3.1.1.4), no gene assigned. no evidence for such reaction, transport mechanism similar to cholesterol is assumed.
- Cholesta-5,7-Dien-3Beta-Ol [cytoplasm] <=> Cholesta-5,7-Dien-3Beta-Ol [extracellular]. Transport of Cholesta-5, 7-Dien-3Beta-Ol, Diffusion, no gene assigned. no evidence for such reaction,diffusion is assumed.
- 7-Ketolithocholate [cytoplasm] + Sodium [cytoplasm] <=> 7-Ketolithocholate [extracellular] + Sodium [extracellular]. Transport of 7-Ketolithocholate, Sodium Symport, encoded by SLC10A1.
- 7-Hydroxy-Octanoate [cytoplasm] => 7-Hydroxy-Octanoate [extracellular]. Transport of 7-Hydroxy-Octanoate, Extracellular, no gene assigned. no evidence found for such reaction, but detected in urine (HMDB00486)
- Ammonioacetone [extracellular] <=> Ammonioacetone [cytoplasm]. Assumed Passive Diffusion into Extracellular Space, no gene assigned. no evidence found for specific transporter
- D-Arabitol [extracellular] <=> D-Arabitol [cytoplasm]. D-Arabitol Transport via Diffusion, no gene assigned. pentose sugar, same as ribose
- D-Arabitol [extracellular] + H+ [extracellular] <=> D-Arabitol [cytoplasm] + H+ [cytoplasm]. ABT_Dt2, no gene assigned. pentose sugar, same as ribose
- L-Arabinitol [cytoplasm] => L-Arabinitol [extracellular]. ABTti, no gene assigned.
- 4-Aminobutanoate [extracellular] + 2 Sodium [extracellular] <=> 4-Aminobutanoate [cytoplasm] + 2 Sodium [cytoplasm]. ABUTt4 LPAREN 2 RPAREN r, encoded by SLC6A1 or SLC6A11 or SLC6A13 or SLC6A12.
- 4-Aminobutanoate [extracellular] + Chloride [extracellular] + Sodium [extracellular] <=> 4-Aminobutanoate [cytoplasm] + Chloride [cytoplasm] + Sodium [cytoplasm]. GABA Transport by Bgt, encoded by SLC6A12.
- N-Carbamoyl-Beta-Alaninate [extracellular] + Chloride [extracellular] + 2 Sodium [extracellular] <=> N-Carbamoyl-Beta-Alaninate [cytoplasm] + Chloride [cytoplasm] + 2 Sodium [cytoplasm]. Transport of 3-Ureidopropionate, no gene assigned.
- N-Carbamoyl-Beta-Alaninate [extracellular] + H+ [extracellular] <=> N-Carbamoyl-Beta-Alaninate [cytoplasm] + H+ [cytoplasm]. Transport of 3-Ureidopropionate, no gene assigned.
- N-Carbamoyl-Beta-Alaninate [extracellular] <=> N-Carbamoyl-Beta-Alaninate [cytoplasm]. Transport of 3-Ureidopropionate, no gene assigned.
- Chloride [extracellular] + Glycine Betaine [extracellular] + Sodium [extracellular] <=> Chloride [cytoplasm] + Glycine Betaine [cytoplasm] + Sodium [cytoplasm]. Betaine Transport by Bgt, encoded by SLC6A12.
- Chloride [extracellular] + Glycine [extracellular] + 2 Sodium [extracellular] <=> Chloride [cytoplasm] + Glycine [cytoplasm] + 2 Sodium [cytoplasm]. GLYt7 LPAREN 211 RPAREN r, encoded by SLC6A9.
- Malonate [cytoplasm] + Chloride [extracellular] <=> Malonate [extracellular] + Chloride [cytoplasm]. Malonate Transport, Antiport with Chloride, no gene assigned. Competitive inhibition of malonate uptake by eosin and inorganic anions, strongly implies that a common route exists for both inorganic anions and organic dianions, namely the anion-exchange Band 3 protein. 14C-Malonate which is nonmetabolized in the erythrocyte, could be a useful probe for monitoring anion-exchange in reconstituted Band 3 systems.
- Malonate [cytoplasm] + Bicarbonate [extracellular] <=> Malonate [extracellular] + Bicarbonate [cytoplasm]. Malonate Transport, Antiport with Bicarbonate, no gene assigned. Competitive inhibition of malonate uptake by eosin and inorganic anions, strongly implies that a common route exists for both inorganic anions and organic dianions, namely the anion-exchange Band 3 protein. 14C-Malonate which is nonmetabolized in the erythrocyte, could be a useful probe for monitoring anion-exchange in reconstituted Band 3 systems.
- Malonate [cytoplasm] <=> Malonate [extracellular]. HMR 7903, no gene assigned.
- Deoxycholate [cytoplasm] + Bicarbonate [extracellular] <=> Deoxycholate [extracellular] + Bicarbonate [cytoplasm]. Transport of Deoxycholate, Antiport with Bicarbonate, no gene assigned. These data indicate that oatp-mediated taurocholate transport is Na+-independent, saturable, and accompanied by HCO3- exchange. We conclude that organic anion/base exchange is an important, potentially regulatable component of oatp function.
- Bicarbonate [extracellular] + Taurodeoxycholic Acid [cytoplasm] <=> Bicarbonate [cytoplasm] + Taurodeoxycholic Acid [extracellular]. Transport of Taurodeoxycholate, Antiport with Bicarbonate, no gene assigned. These data indicate that oatp-mediated taurocholate transport is Na+-independent, saturable, and accompanied by HCO3- exchange. We conclude that organic anion/base exchange is an important, potentially regulatable component of oatp function.
- 5Beta-Cholestane-3Alpha,7Alpha,12Alpha,24S,25-Pentol [cytoplasm] + Bicarbonate [extracellular] <=> 5Beta-Cholestane-3Alpha,7Alpha,12Alpha,24S,25-Pentol [extracellular] + Bicarbonate [cytoplasm]. Transport of 5Beta-Cholestane-3Alpha, 7Alpha, 12Alpha, 24S, 25-Pentol, Atiport with Bicarbonate, no gene assigned. These data indicate that oatp-mediated taurocholate transport is Na+-independent, saturable, and accompanied by HCO3- exchange. We conclude that organic anion/base exchange is an important, potentially regulatable component of oatp function.
- Chloride [cytoplasm] + Bicarbonate [extracellular] <=> Chloride [extracellular] + Bicarbonate [cytoplasm]. Bicarbonate transport (Cl-/HCO3- exchange), encoded by SLC4A2 or SLC4A9 or SLC4A1 or SLC4A3.
- L-Asparagine [extracellular] + Chloride [extracellular] + 2 Sodium [extracellular] => L-Asparagine [cytoplasm] + Chloride [cytoplasm] + 2 Sodium [cytoplasm]. Transport of L-Asparagine into the intestinal cells by ATB0 transporter, encoded by SLC6A14. PMID 18195088. ATB0 is both sodium and chloride coupled, with reaction stoichiometry 2Na+:1cl:1amino acid. The transporter is localted in the intestine, has a broad substrate specificity (both neutral and cationic amino acids), but is not involved in the transport of aspartate, glutamate and proline (PMID:18195088).
- Chloride [extracellular] + Ammonium [extracellular] <=> Chloride [cytoplasm] + Ammonium [cytoplasm]. K+-Cl- cotransporter (NH4+), encoded by SLC12A4 or SLC12A7 or SLC12A6.
- Chloride [extracellular] + Potassium [extracellular] <=> Chloride [cytoplasm] + Potassium [cytoplasm]. K+-Cl- cotransport, encoded by SLC12A7 or SLC12A5 or SLC12A6 or SLC12A4.
- L-Cysteic Acid [extracellular] + Chloride [extracellular] + 2 Sodium [extracellular] <=> L-Cysteic Acid [cytoplasm] + Chloride [cytoplasm] + 2 Sodium [cytoplasm]. Transport of L-Cysteate, Taurine Transport System, no gene assigned.
- D-Aspartate [extracellular] + H+ [extracellular] + Potassium [cytoplasm] + 3 Sodium [extracellular] => D-Aspartate [cytoplasm] + H+ [cytoplasm] + Potassium [extracellular] + 3 Sodium [cytoplasm]. D-aspartate transport via Na, H symport and K antiport, encoded by SLC1A6 or SLC1A1 or SLC1A3 or SLC1A2 or SLC1A7. SAB  see Kanai and Hediger 2003
- D-Aspartate [cytoplasm] <=> D-Aspartate [extracellular]. D-aspartate transport, extracellular, no gene assigned. D-aspartate may exit by diffusion or require specific transporters.
- ATP [cytoplasm] + H2O [cytoplasm] + Potassium [extracellular] => ADP [cytoplasm] + H+ [extracellular] + Potassium [cytoplasm] + Orthophosphate [cytoplasm]. H+/K+ gastric/non-gastric P-ATPase and ABC ATPase (EC 3.6.3.10), encoded by (ATP4A) and (ATP4B). TV, RS (5/16/2005) This reaction are catalyzed by two classes of ATPase pumps (P-and ABC types)
- L-Aspartate [extracellular] + H+ [extracellular] + Potassium [cytoplasm] + 3 Sodium [extracellular] => L-Aspartate [cytoplasm] + H+ [cytoplasm] + Potassium [extracellular] + 3 Sodium [cytoplasm]. L-aspartate transport via Na, H symport and K antiport, encoded by SLC1A6 or SLC1A1 or SLC1A3 or SLC1A2 or SLC1A7. SAB  see Kanai and Hediger 2003
- L-Aspartate [cytoplasm] => L-Aspartate [extracellular]. Diffusion of aspartate into blood, no gene assigned.
- L-Aspartate [extracellular] + Sodium [extracellular] + L-Proline [cytoplasm] => L-Aspartate [cytoplasm] + Sodium [cytoplasm] + L-Proline [extracellular]. Aspartate intake by system ASCT-1 transporter, encoded by SLC1A4. ASCT-1 transport system operates at the basolateral surface, acts as an amino acid exchanger. Preferred substrates are small neutral amino acids, however shown to have transport proline and hydroxy-proline. At acidic ph also transports aspartate and glutamate. the ASCT-1 operates in a similar mechanism as ASCT-2.
- Chloride [extracellular] + Sodium [extracellular] + L-Proline [extracellular] => Chloride [cytoplasm] + Sodium [cytoplasm] + L-Proline [cytoplasm]. HMR 9617, encoded by SLC6A7.
- L-Glutamate [extracellular] + Sodium [extracellular] + L-Proline [cytoplasm] => L-Glutamate [cytoplasm] + Sodium [cytoplasm] + L-Proline [extracellular]. Glutamate intake by system ASCT-1 transporter, encoded by SLC1A4. ASCT-1 transport system operates at the basolateral surface, acts as an amino acid exchanger. Preferred substrates are small neutral amino acids, however shown to have transport proline and hydroxy-proline. At acidic ph also transports aspartate and glutamate. the ASCT-1 operates in a similar mechanism as ASCT-2.
- 2 Sodium [extracellular] + L-Proline [extracellular] <=> 2 Sodium [cytoplasm] + L-Proline [cytoplasm]. PROt4 LPAREN 2 RPAREN r, encoded by SLC6A7.
- H+ [cytoplasm] + Potassium [extracellular] <=> H+ [extracellular] + Potassium [cytoplasm]. KHte, no gene assigned.
- L-Glutamate [extracellular] + H+ [extracellular] + Potassium [cytoplasm] + 3 Sodium [extracellular] => L-Glutamate [cytoplasm] + H+ [cytoplasm] + Potassium [extracellular] + 3 Sodium [cytoplasm]. Glutamate transport via Na, H symport and K antiport, encoded by SLC1A6 or SLC1A1 or SLC1A3 or SLC1A2 or SLC1A7. SAB  see Kanai and Hediger 2003
- 2 Potassium [cytoplasm] + 2 Sodium [extracellular] + Serotonin [extracellular] <=> 2 Potassium [extracellular] + 2 Sodium [cytoplasm] + Serotonin [cytoplasm]. SRTNt6 LPAREN 2 RPAREN r, encoded by SLC6A4.
- H+ [extracellular] + Serotonin [extracellular] <=> H+ [cytoplasm] + Serotonin [cytoplasm]. Serotonin Transport by Ent4, encoded by SLC29A4.
- Beta-Alanine [extracellular] + Chloride [extracellular] + 2 Sodium [extracellular] => Beta-Alanine [cytoplasm] + Chloride [cytoplasm] + 2 Sodium [cytoplasm]. Transport of beta alanine into the intestinal cells by beta transport system, encoded by SLC6A6. PMID 18195088. beta transporter system requires chloride ions for optimal uptake of amino acids into the cells. Expressed on both apical and basolateral membranes of renal cells. Transports taurine and beta alanine. (PMID: 18195088)
- Beta-Alanine [cytoplasm] <=> Beta-Alanine [extracellular]. Amino acid transporter ATB0+ Facilitated diffusion, no gene assigned.
- Beta-Alanine [extracellular] + 2 Chloride [extracellular] + 3 Sodium [extracellular] => Beta-Alanine [cytoplasm] + 2 Chloride [cytoplasm] + 3 Sodium [cytoplasm]. HMR 9602, encoded by SLC6A12.
- Chloride [extracellular] + Guanidinoacetic Acid [extracellular] + 2 Sodium [extracellular] => Chloride [cytoplasm] + Guanidinoacetic Acid [cytoplasm] + 2 Sodium [cytoplasm]. Transport of Guanidinoacetic Acid, no gene assigned.
- Guanidinoacetic Acid [extracellular] <=> Guanidinoacetic Acid [cytoplasm]. Transport of Guanidinoacetic Acid, no gene assigned.
- Chloride [extracellular] + L-Histidine [extracellular] + 2 Sodium [extracellular] => Chloride [cytoplasm] + L-Histidine [cytoplasm] + 2 Sodium [cytoplasm]. HMR 9593, encoded by SLC6A14 or SLC6A9.
- 2 Chloride [extracellular] + Glycine Betaine [extracellular] + 3 Sodium [extracellular] => 2 Chloride [cytoplasm] + Glycine Betaine [cytoplasm] + 3 Sodium [cytoplasm]. HMR 9603, encoded by SLC6A12.
- Glycine Betaine [extracellular] + 2 Sodium [extracellular] <=> Glycine Betaine [cytoplasm] + 2 Sodium [cytoplasm]. GLYBt4 LPAREN 2 RPAREN r, encoded by SLC6A12.
- 4-Aminobutanoate [extracellular] + 2 Chloride [extracellular] + 3 Sodium [extracellular] => 4-Aminobutanoate [cytoplasm] + 2 Chloride [cytoplasm] + 3 Sodium [cytoplasm]. HMR 9604, encoded by SLC6A12.
- 4-Aminobutanoate [extracellular] + Chloride [extracellular] + 2 Sodium [extracellular] => 4-Aminobutanoate [cytoplasm] + Chloride [cytoplasm] + 2 Sodium [cytoplasm]. HMR 9613, encoded by SLC6A13 or SLC6A11 or SLC6A1.
- Chloride [extracellular] + Sodium [extracellular] => Chloride [cytoplasm] + Sodium [cytoplasm]. Na+-Cl- cotransport, encoded by SLC12A3.
- Chloride [extracellular] + Sodium [extracellular] + Taurine [extracellular] => Chloride [cytoplasm] + Sodium [cytoplasm] + Taurine [cytoplasm]. Neurotransmitter:Sodium Symporter (Nss) Tcdb:2.A.22.3.3, encoded by SLC6A6.
- Taurine [cytoplasm] => Taurine [extracellular]. TAURCHAe, no gene assigned. taurine is an osmolyte that aids in osmoregulation. Reactive oxygen species (ROS) and eicosanoids activate tyrosine-kinase cascade, resulting in activation of volume sensitive taurine channel. Further ROS causes membrane permeabilization that results in taruine loss.
- Chloride [extracellular] + 2 Sodium [extracellular] + Taurine [extracellular] => Chloride [cytoplasm] + 2 Sodium [cytoplasm] + Taurine [cytoplasm]. Transport of taurine into the intestinal cells by beta transport system, encoded by SLC6A6. PMID 18195088. beta transporter system requires chloride ions for optimal uptake of amino acids into the cells. Expressed on both apical and basolateral membranes of renal cells. Transports taurine and beta alanine. (PMID: 18195088)
- 2 Sodium [extracellular] + Taurine [extracellular] <=> 2 Sodium [cytoplasm] + Taurine [cytoplasm]. TAURt4 LPAREN 2 RPAREN r, encoded by SLC6A6.
- Bicarbonate [extracellular] + Phosphoenolpyruvate [cytoplasm] <=> Bicarbonate [cytoplasm] + Phosphoenolpyruvate [extracellular]. Transport of Phosphoenolpyruvate, no gene assigned.
- Bicarbonate [cytoplasm] + Prostaglandin H2 [extracellular] <=> Bicarbonate [extracellular] + Prostaglandin H2 [cytoplasm]. Prostaglandin H2 transport, no gene assigned.
- Bicarbonate [cytoplasm] + Prostaglandin I2 [extracellular] <=> Bicarbonate [extracellular] + Prostaglandin I2 [cytoplasm]. Prostaglandin I2 transport, no gene assigned.
- Prostaglandin I2 <=> 15-Keto-Prostaglandin F2A in the cytoplasm. Formation of Prostaglandin I2, no gene assigned. smiley solution for gap filling. Removed water from reactant side for mass balance.
- H2O + Leucyl-Glycine <=> Glycine + L-Leucine in the cytoplasm. Hydrolysis of leucylglycine (EC 3.4.11.1), no gene assigned. most probable reaction. added during gap filling.
- 3-Methylhistidine [extracellular] + L-Leucine [cytoplasm] <=> 3-Methylhistidine [cytoplasm] + L-Leucine [extracellular]. Transport of Methyl-Histidine by System L Transport (Lat1), no gene assigned. If these effects were truly competitive then 3-methylhistidine may be transferred across cell membranes by carrier(s) responsible for glutamine, asparagine and histidine transfer (system N) and/or systems L and ASC. If transport is via the glutamine carrier then the interference by leucine (a system L substrate) and cysteine (a typical ASC substrate) could be non-competitive as occurs in the case of the uptake of glutamine itself (Hundal et al. 1987).
- 3-Methylhistidine [cytoplasm] + Sodium [cytoplasm] <=> 3-Methylhistidine [extracellular] + Sodium [extracellular]. Transport of Methyl-Histidine by System N Transport, no gene assigned. If these effects were truly competitive then 3-methylhistidine may be transferred across cell membranes by carrier(s) responsible for glutamine, asparagine and histidine transfer (system N) and/or systems L and ASC. If transport is via the glutamine carrier then the interference by leucine (a system L substrate) and cysteine (a typical ASC substrate) could be non-competitive as occurs in the case of the uptake of glutamine itself (Hundal et al. 1987).
- 3-Methylhistidine [extracellular] + L-Phenylalanine [cytoplasm] <=> 3-Methylhistidine [cytoplasm] + L-Phenylalanine [extracellular]. Transport of Methyl-Histidine by System L Transport (Lat2), no gene assigned. If these effects were truly competitive then 3-methylhistidine may be transferred across cell membranes by carrier(s) responsible for glutamine, asparagine and histidine transfer (system N) and/or systems L and ASC. If transport is via the glutamine carrier then the interference by leucine (a system L substrate) and cysteine (a typical ASC substrate) could be non-competitive as occurs in the case of the uptake of glutamine itself (Hundal et al. 1987).
- Sodium [extracellular] + L-Phenylalanine [extracellular] => Sodium [cytoplasm] + L-Phenylalanine [cytoplasm]. L-phenylalanine transport in via sodium symport, encoded by ((SLC38A2)) or ((SLC7A3)) or ((SLC6A14)) or ((SLC7A2)) or ((SLC38A1)) or ((SLC7A1)) or ((SLC38A4)) or (((SLC6A19)) and ((CLTRN) or (ACE2))).